Post-synaptic neuron GSMM (SchroederLabWSU/ecMMU1868-TPS): Transport, extracellular (part 14 of 39)
Organism: Mus musculus
6163 reactions and 291 genes.

1789. Organic anion transporter 5 Utilized transport (reversible)
   Bis(Beta-Glucosyluronate)Bilirubin [cytoplasm] + 0.617167 prot_A0JNU1 [cytoplasm] => Bis(Beta-Glucosyluronate)Bilirubin [extracellular]
   Genes: Slc22a29
   MetaNetX MNXR96253

1790. Organic anion transporter 5 Utilized transport
   Bis(Beta-Glucosyluronate)Bilirubin [extracellular] + 0.968302 prot_Q810T7 [cytoplasm] => Bis(Beta-Glucosyluronate)Bilirubin [cytoplasm]
   Genes: Slc22a30
   MetaNetX MNXR96253

1791. Organic anion transporter 5 Utilized transport (reversible)
   Bis(Beta-Glucosyluronate)Bilirubin [cytoplasm] + 0.968302 prot_Q810T7 [cytoplasm] => Bis(Beta-Glucosyluronate)Bilirubin [extracellular]
   Genes: Slc22a30
   MetaNetX MNXR96253

1792. Organic anion transporter 5 Utilized transport
   Bis(Beta-Glucosyluronate)Bilirubin [extracellular] + 0.609188 prot_Q8BWE8 [cytoplasm] => Bis(Beta-Glucosyluronate)Bilirubin [cytoplasm]
   Genes: Slc22a28
   MetaNetX MNXR96253

1793. Organic anion transporter 5 Utilized transport (reversible)
   Bis(Beta-Glucosyluronate)Bilirubin [cytoplasm] + 0.609188 prot_Q8BWE8 [cytoplasm] => Bis(Beta-Glucosyluronate)Bilirubin [extracellular]
   Genes: Slc22a28
   MetaNetX MNXR96253

1794. Resistance-Nodulation-Cell Division (RND) TCDB:2.A.60.1.5 (reversible)
   9S,11,15S-Trihydroxy-Thromboxa-5Z,13E-Dien-1-Oic Acid [cytoplasm] + Reduced Glutathione [extracellular] + Bicarbonate [extracellular] + 0.025957 prot_Q8BZU3 [cytoplasm] => 9S,11,15S-Trihydroxy-Thromboxa-5Z,13E-Dien-1-Oic Acid [extracellular] + Reduced Glutathione [cytoplasm] + Bicarbonate [cytoplasm]
   Genes: Slco2b1
   MetaNetX MNXR106097

1795. Resistance-Nodulation-Cell Division (RND) TCDB:2.A.60.1.5
   9S,11,15S-Trihydroxy-Thromboxa-5Z,13E-Dien-1-Oic Acid [extracellular] + Reduced Glutathione [cytoplasm] + Bicarbonate [cytoplasm] + 0.025957 prot_Q8BZU3 [cytoplasm] => 9S,11,15S-Trihydroxy-Thromboxa-5Z,13E-Dien-1-Oic Acid [cytoplasm] + Reduced Glutathione [extracellular] + Bicarbonate [extracellular]
   Genes: Slco2b1
   MetaNetX MNXR106097

1796. Organic anion transporter 5 Utilized transport (reversible)
   9S,11,15S-Trihydroxy-Thromboxa-5Z,13E-Dien-1-Oic Acid [cytoplasm] + 3.73863 prot_Q76M72 [cytoplasm] => 9S,11,15S-Trihydroxy-Thromboxa-5Z,13E-Dien-1-Oic Acid [extracellular]
   Genes: Slc22a27
   Rhea 50992, 50993; MetaNetX MNXR106236

1797. Resistance-Nodulation-Cell Division (RND) TCDB:2.A.60.1.5
   9S,11,15S-Trihydroxy-Thromboxa-5Z,13E-Dien-1-Oic Acid [extracellular] + Glutathionyl-Leuc4 [cytoplasm] + Bicarbonate [cytoplasm] + 0.0292857 prot_Q8BZU3 [cytoplasm] => 9S,11,15S-Trihydroxy-Thromboxa-5Z,13E-Dien-1-Oic Acid [cytoplasm] + Glutathionyl-Leuc4 [extracellular] + Bicarbonate [extracellular]
   Genes: Slco2b1
   MetaNetX MNXR106136

1798. Organic anion transporter 5 Utilized transport (reversible)
   9S,11,15S-Trihydroxy-Thromboxa-5Z,13E-Dien-1-Oic Acid [cytoplasm] + 26.8616 prot_Q8VCA0 [cytoplasm] => 9S,11,15S-Trihydroxy-Thromboxa-5Z,13E-Dien-1-Oic Acid [extracellular]
   Genes: Slc22a19
   Rhea 50992, 50993; MetaNetX MNXR106236

1799. Resistance-Nodulation-Cell Division (RND) TCDB:2.A.60.1.5
   9S,11,15S-Trihydroxy-Thromboxa-5Z,13E-Dien-1-Oic Acid [extracellular] + 1-(S-Glutathionyl)-2,4-Dinitrobenzene [cytoplasm] + Bicarbonate [cytoplasm] + 0.0090418 prot_Q8BZU3 [cytoplasm] => 9S,11,15S-Trihydroxy-Thromboxa-5Z,13E-Dien-1-Oic Acid [cytoplasm] + 1-(S-Glutathionyl)-2,4-Dinitrobenzene [extracellular] + Bicarbonate [extracellular]
   Genes: Slco2b1
   MetaNetX MNXR106137

1800. Organic anion transporter 5 Utilized transport (reversible)
   9S,11,15S-Trihydroxy-Thromboxa-5Z,13E-Dien-1-Oic Acid [cytoplasm] + 9.85556 prot_Q8VDE6 [cytoplasm] => 9S,11,15S-Trihydroxy-Thromboxa-5Z,13E-Dien-1-Oic Acid [extracellular]
   Genes: Slc22a26
   Rhea 50992, 50993; MetaNetX MNXR106236

1801. Resistance-Nodulation-Cell Division (RND) TCDB:2.A.60.1.5
   9S,11,15S-Trihydroxy-Thromboxa-5Z,13E-Dien-1-Oic Acid [extracellular] + S-Glutathionyl-Ethacrynic-Acid [cytoplasm] + Bicarbonate [cytoplasm] + 0.0292857 prot_Q8BZU3 [cytoplasm] => 9S,11,15S-Trihydroxy-Thromboxa-5Z,13E-Dien-1-Oic Acid [cytoplasm] + S-Glutathionyl-Ethacrynic-Acid [extracellular] + Bicarbonate [extracellular]
   Genes: Slco2b1
   MetaNetX MNXR106138

1802. Organic anion transporter 5 Utilized transport (reversible)
   9S,11,15S-Trihydroxy-Thromboxa-5Z,13E-Dien-1-Oic Acid [cytoplasm] + 3.36703 prot_A0JNU1 [cytoplasm] => 9S,11,15S-Trihydroxy-Thromboxa-5Z,13E-Dien-1-Oic Acid [extracellular]
   Genes: Slc22a29
   Rhea 50992, 50993; MetaNetX MNXR106236

1803. Organic anion transporter 5 Utilized transport
   9S,11,15S-Trihydroxy-Thromboxa-5Z,13E-Dien-1-Oic Acid [extracellular] + 3.73863 prot_Q76M72 [cytoplasm] => 9S,11,15S-Trihydroxy-Thromboxa-5Z,13E-Dien-1-Oic Acid [cytoplasm]
   Genes: Slc22a27
   Rhea 50992, 50993; MetaNetX MNXR106236

1804. Organic anion transporter 5 Utilized transport (reversible)
   9S,11,15S-Trihydroxy-Thromboxa-5Z,13E-Dien-1-Oic Acid [cytoplasm] + 3.8397 prot_Q810T7 [cytoplasm] => 9S,11,15S-Trihydroxy-Thromboxa-5Z,13E-Dien-1-Oic Acid [extracellular]
   Genes: Slc22a30
   Rhea 50992, 50993; MetaNetX MNXR106236

1805. Organic anion transporter 5 Utilized transport
   9S,11,15S-Trihydroxy-Thromboxa-5Z,13E-Dien-1-Oic Acid [extracellular] + 26.8616 prot_Q8VCA0 [cytoplasm] => 9S,11,15S-Trihydroxy-Thromboxa-5Z,13E-Dien-1-Oic Acid [cytoplasm]
   Genes: Slc22a19
   Rhea 50992, 50993; MetaNetX MNXR106236

1806. Organic anion transporter 5 Utilized transport (reversible)
   9S,11,15S-Trihydroxy-Thromboxa-5Z,13E-Dien-1-Oic Acid [cytoplasm] + 1.90279 prot_Q8BWE8 [cytoplasm] => 9S,11,15S-Trihydroxy-Thromboxa-5Z,13E-Dien-1-Oic Acid [extracellular]
   Genes: Slc22a28
   Rhea 50992, 50993; MetaNetX MNXR106236

1807. Organic anion transporter 5 Utilized transport
   9S,11,15S-Trihydroxy-Thromboxa-5Z,13E-Dien-1-Oic Acid [extracellular] + 9.85556 prot_Q8VDE6 [cytoplasm] => 9S,11,15S-Trihydroxy-Thromboxa-5Z,13E-Dien-1-Oic Acid [cytoplasm]
   Genes: Slc22a26
   Rhea 50992, 50993; MetaNetX MNXR106236

1808. Organic anion transporter 5 Utilized transport
   9S,11,15S-Trihydroxy-Thromboxa-5Z,13E-Dien-1-Oic Acid [extracellular] + 3.36703 prot_A0JNU1 [cytoplasm] => 9S,11,15S-Trihydroxy-Thromboxa-5Z,13E-Dien-1-Oic Acid [cytoplasm]
   Genes: Slc22a29
   Rhea 50992, 50993; MetaNetX MNXR106236

1809. Organic anion transporter 5 Utilized transport
   9S,11,15S-Trihydroxy-Thromboxa-5Z,13E-Dien-1-Oic Acid [extracellular] + 3.8397 prot_Q810T7 [cytoplasm] => 9S,11,15S-Trihydroxy-Thromboxa-5Z,13E-Dien-1-Oic Acid [cytoplasm]
   Genes: Slc22a30
   Rhea 50992, 50993; MetaNetX MNXR106236

1810. Organic anion transporter 5 Utilized transport
   9S,11,15S-Trihydroxy-Thromboxa-5Z,13E-Dien-1-Oic Acid [extracellular] + 1.90279 prot_Q8BWE8 [cytoplasm] => 9S,11,15S-Trihydroxy-Thromboxa-5Z,13E-Dien-1-Oic Acid [cytoplasm]
   Genes: Slc22a28
   Rhea 50992, 50993; MetaNetX MNXR106236

1811. Resistance-Nodulation-Cell Division (RND) TCDB:2.A.60.1.5 (reversible)
   Reduced Glutathione [extracellular] + Bicarbonate [extracellular] + Leukotriene E4 [cytoplasm] + 0.0120804 prot_Q8BZU3 [cytoplasm] => Reduced Glutathione [cytoplasm] + Bicarbonate [cytoplasm] + Leukotriene E4 [extracellular]
   Genes: Slco2b1
   MetaNetX MNXR106098

1812. Resistance-Nodulation-Cell Division (RND) TCDB:2.A.60.1.14
   Reduced Glutathione [cytoplasm] + Bicarbonate [cytoplasm] + 4.25662 prot_Q99K89 [cytoplasm] + L-Thyroxine [extracellular] => Reduced Glutathione [extracellular] + Bicarbonate [extracellular] + L-Thyroxine [cytoplasm]
   Genes: Slco1a5
   MetaNetX MNXR106091

1813. Resistance-Nodulation-Cell Division (RND) TCDB:2.A.60.1.14 (reversible)
   Reduced Glutathione [extracellular] + Bicarbonate [extracellular] + Histamine [cytoplasm] + 4.25662 prot_Q99K89 [cytoplasm] => Reduced Glutathione [cytoplasm] + Bicarbonate [cytoplasm] + Histamine [extracellular]
   Genes: Slco1a5
   MetaNetX MNXR106205

1814. Resistance-Nodulation-Cell Division (RND) TCDB:2.A.60.1.14
   Reduced Glutathione [cytoplasm] + Bicarbonate [cytoplasm] + 4.25662 prot_Q99K89 [cytoplasm] + 3,3,5-Triiodo-L-Thyronine [extracellular] => Reduced Glutathione [extracellular] + Bicarbonate [extracellular] + 3,3,5-Triiodo-L-Thyronine [cytoplasm]
   Genes: Slco1a5
   MetaNetX MNXR106092

1815. Resistance-Nodulation-Cell Division (RND) TCDB:2.A.60.1.14 (reversible)
   Reduced Glutathione [extracellular] + Bicarbonate [extracellular] + Norepinephrine [cytoplasm] + 4.25662 prot_Q99K89 [cytoplasm] => Reduced Glutathione [cytoplasm] + Bicarbonate [cytoplasm] + Norepinephrine [extracellular]
   Genes: Slco1a5
   MetaNetX MNXR106206

1816. Resistance-Nodulation-Cell Division (RND) TCDB:2.A.60.1.14
   Reduced Glutathione [cytoplasm] + Bicarbonate [cytoplasm] + Prostaglandin E2 [extracellular] + 4.25662 prot_Q99K89 [cytoplasm] => Reduced Glutathione [extracellular] + Bicarbonate [extracellular] + Prostaglandin E2 [cytoplasm]
   Genes: Slco1a5
   MetaNetX MNXR106094

1817. Resistance-Nodulation-Cell Division (RND) TCDB:2.A.60.1.14 (reversible)
   Acetylcholine [cytoplasm] + Reduced Glutathione [extracellular] + Bicarbonate [extracellular] + 4.25662 prot_Q99K89 [cytoplasm] => Acetylcholine [extracellular] + Reduced Glutathione [cytoplasm] + Bicarbonate [cytoplasm]
   Genes: Slco1a5
   MetaNetX MNXR106208

1818. Resistance-Nodulation-Cell Division (RND) TCDB:2.A.60.1.14
   Acetylcholine [extracellular] + Reduced Glutathione [cytoplasm] + Bicarbonate [cytoplasm] + 4.25662 prot_Q99K89 [cytoplasm] => Acetylcholine [cytoplasm] + Reduced Glutathione [extracellular] + Bicarbonate [extracellular]
   Genes: Slco1a5
   MetaNetX MNXR106208

1819. Acetylcholine Secretion via Secretory Vesicle (ATP Driven)
   Acetylcholine [cytoplasm] + Adenosine Triphosphate [cytoplasm] + Water [cytoplasm] + 3.44963 prot_Q3TYJ1 [cytoplasm] => Acetylcholine [extracellular] + Adenosine Diphosphate [cytoplasm] + Proton [cytoplasm] + Orthophosphate [cytoplasm]
   Genes: Slc18a3

1820. Major Facilitator(MFS) TCDB:2.A.1.19.1
   Acetylcholine [extracellular] + 13.5748 prot_A0A3B2WB35 [cytoplasm] => Acetylcholine [cytoplasm]
   Genes: Slc22a1
   MetaNetX MNXR95267

1821. Major Facilitator(MFS) TCDB:2.A.1.19.1 (reversible)
   Acetylcholine [cytoplasm] + 13.5748 prot_A0A3B2WB35 [cytoplasm] => Acetylcholine [extracellular]
   Genes: Slc22a1
   MetaNetX MNXR95267

1822. Resistance-Nodulation-Cell Division (RND) TCDB:2.A.60.1.14 (reversible)
   Dopamine [cytoplasm] + Reduced Glutathione [extracellular] + Bicarbonate [extracellular] + 4.25662 prot_Q99K89 [cytoplasm] => Dopamine [extracellular] + Reduced Glutathione [cytoplasm] + Bicarbonate [cytoplasm]
   Genes: Slco1a5
   MetaNetX MNXR106209

1823. Dopa Transport by Ent4
   Dopamine [extracellular] + Proton [extracellular] + 13.1765 prot_Q8R139 [cytoplasm] => Dopamine [cytoplasm] + Proton [cytoplasm]
   Genes: Slc29a4

1824. Dopa Transport by Ent4 (reversible)
   Dopamine [cytoplasm] + Proton [cytoplasm] + 13.1765 prot_Q8R139 [cytoplasm] => Dopamine [extracellular] + Proton [extracellular]
   Genes: Slc29a4

1825. DOPAt4 LPAREN 2 RPAREN r
   Dopamine [extracellular] + 2 Sodium [extracellular] + 5.02009 prot_O55192 [cytoplasm] => Dopamine [cytoplasm] + 2 Sodium [cytoplasm]
   Genes: Slc6a2
   MetaNetX MNXR97757

1826. Secretion of Dopamine via Secretory Vesicle (ATP Driven)
   Adenosine Triphosphate [cytoplasm] + Dopamine [cytoplasm] + Water [cytoplasm] + 30.8123 prot_Q8BKW3 [cytoplasm] => Adenosine Diphosphate [cytoplasm] + Dopamine [extracellular] + Proton [cytoplasm] + Orthophosphate [cytoplasm]
   Genes: Slc18a1

1827. DOPAt4 LPAREN 2 RPAREN r
   Dopamine [extracellular] + 2 Sodium [extracellular] + 1.18018 prot_Q61327 [cytoplasm] => Dopamine [cytoplasm] + 2 Sodium [cytoplasm]
   Genes: Slc6a3
   MetaNetX MNXR97757

1828. Secretion of Dopamine via Secretory Vesicle (ATP Driven)
   Adenosine Triphosphate [cytoplasm] + Dopamine [cytoplasm] + Water [cytoplasm] + 6.42802 prot_Q66L40 [cytoplasm] => Adenosine Diphosphate [cytoplasm] + Dopamine [extracellular] + Proton [cytoplasm] + Orthophosphate [cytoplasm]
   Genes: Slc18a2

1829. Dopamine uniport
   Dopamine [extracellular] + 7.1992 prot_A0A3B2W7B3 [cytoplasm] => Dopamine [cytoplasm]
   Genes: Slc22a3
   MetaNetX MNXR97758

1830. DOPAt4 LPAREN 2 RPAREN r (reversible)
   Dopamine [cytoplasm] + 2 Sodium [cytoplasm] + 5.02009 prot_O55192 [cytoplasm] => Dopamine [extracellular] + 2 Sodium [extracellular]
   Genes: Slc6a2
   MetaNetX MNXR97757

1831. Dopamine uniport
   Dopamine [extracellular] + 5.70039 prot_O70577 [cytoplasm] => Dopamine [cytoplasm]
   Genes: Slc22a2
   MetaNetX MNXR97758

1832. DOPAt4 LPAREN 2 RPAREN r (reversible)
   Dopamine [cytoplasm] + 2 Sodium [cytoplasm] + 1.18018 prot_Q61327 [cytoplasm] => Dopamine [extracellular] + 2 Sodium [extracellular]
   Genes: Slc6a3
   MetaNetX MNXR97757

1833. Dopamine uniport
   Dopamine [extracellular] + 1.98113 prot_Q3USA0 [cytoplasm] => Dopamine [cytoplasm]
   Genes: Slc22a5
   MetaNetX MNXR97758

1834. Dopamine uniport (reversible)
   Dopamine [cytoplasm] + 7.1992 prot_A0A3B2W7B3 [cytoplasm] => Dopamine [extracellular]
   Genes: Slc22a3
   MetaNetX MNXR97758

1835. HMR 9614
   Dopamine [extracellular] + Sodium [extracellular] + 1.18018 prot_Q61327 [cytoplasm] => Dopamine [cytoplasm] + Sodium [cytoplasm]
   Genes: Slc6a3

1836. Dopamine uniport (reversible)
   Dopamine [cytoplasm] + 5.70039 prot_O70577 [cytoplasm] => Dopamine [extracellular]
   Genes: Slc22a2
   MetaNetX MNXR97758

1837. Resistance-Nodulation-Cell Division (RND) TCDB:2.A.60.1.14
   Dopamine [extracellular] + Reduced Glutathione [cytoplasm] + Bicarbonate [cytoplasm] + 4.25662 prot_Q99K89 [cytoplasm] => Dopamine [cytoplasm] + Reduced Glutathione [extracellular] + Bicarbonate [extracellular]
   Genes: Slco1a5
   MetaNetX MNXR106209

1838. Dopamine uniport (reversible)
   Dopamine [cytoplasm] + 1.98113 prot_Q3USA0 [cytoplasm] => Dopamine [extracellular]
   Genes: Slc22a5
   MetaNetX MNXR97758

1839. Resistance-Nodulation-Cell Division (RND) TCDB:2.A.60.1.2 (reversible)
   Arachidonate [cytoplasm] + Reduced Glutathione [extracellular] + Bicarbonate [extracellular] + 2.03531 prot_Q3TED0 [cytoplasm] => Arachidonate [extracellular] + Reduced Glutathione [cytoplasm] + Bicarbonate [cytoplasm]
   Genes: Slco2a1
   MetaNetX MNXR106210

1840. Arachidonate (N-C18:1) Transport by FATP
   Arachidonate [extracellular] + Adenosine Triphosphate [cytoplasm] + Coenzyme A [cytoplasm] + 1.59688 prot_Q3TN26 [cytoplasm] => Adenosine Monophosphate [cytoplasm] + Arachidonoyl Coenzyme A [cytoplasm] + Diphosphate [cytoplasm]
   Genes: Slc27a1

1841. Arachidonate (N-C18:1) Transport by FATP
   Arachidonate [extracellular] + Adenosine Triphosphate [cytoplasm] + Coenzyme A [cytoplasm] + 0.175153 prot_Q91VE0 [cytoplasm] => Adenosine Monophosphate [cytoplasm] + Arachidonoyl Coenzyme A [cytoplasm] + Diphosphate [cytoplasm]
   Genes: Slc27a4

1842. Fatty acid transport via diffusion
   Arachidonate [extracellular] + 3.6344 prot_Q4LDG0 [cytoplasm] => Arachidonate [cytoplasm]
   Genes: Slc27a5
   MetaNetX MNXR95918

1843. Fatty acid transport via diffusion (reversible)
   Arachidonate [cytoplasm] + 3.6344 prot_Q4LDG0 [cytoplasm] => Arachidonate [extracellular]
   Genes: Slc27a5
   MetaNetX MNXR95918

1844. Fatty acid electroneutral transport (reversible)
   Arachidonate [extracellular] + Sodium [extracellular] + 3.6344 prot_Q4LDG0 [cytoplasm] => Arachidonate [cytoplasm] + Sodium [cytoplasm]
   Genes: Slc27a5
   MetaNetX MNXR99454

1845. Fatty acid electroneutral transport
   Arachidonate [cytoplasm] + Sodium [cytoplasm] + 3.6344 prot_Q4LDG0 [cytoplasm] => Arachidonate [extracellular] + Sodium [extracellular]
   Genes: Slc27a5
   MetaNetX MNXR99454

1846. Resistance-Nodulation-Cell Division (RND) TCDB:2.A.60.1.5
   Glutathionyl-Leuc4 [cytoplasm] + Arachidonate [extracellular] + Bicarbonate [cytoplasm] + 0.0187648 prot_Q8BZU3 [cytoplasm] => Glutathionyl-Leuc4 [extracellular] + Arachidonate [cytoplasm] + Bicarbonate [extracellular]
   Genes: Slco2b1
   MetaNetX MNXR106115

1847. ATP-binding Cassette (ABC) TCDB:3.A.1.211.1
   Arachidonate [cytoplasm] + Adenosine Triphosphate [cytoplasm] + Water [cytoplasm] + 16.0494 prot_Q8BPY1 [cytoplasm] => Adenosine Diphosphate [cytoplasm] + Arachidonate [extracellular] + Proton [cytoplasm] + Orthophosphate [cytoplasm]
   Genes: Abca1
   MetaNetX MNXR105486

1848. Resistance-Nodulation-Cell Division (RND) TCDB:2.A.60.1.5
   1-(S-Glutathionyl)-2,4-Dinitrobenzene [cytoplasm] + Arachidonate [extracellular] + Bicarbonate [cytoplasm] + 0.0090418 prot_Q8BZU3 [cytoplasm] => 1-(S-Glutathionyl)-2,4-Dinitrobenzene [extracellular] + Arachidonate [cytoplasm] + Bicarbonate [extracellular]
   Genes: Slco2b1
   MetaNetX MNXR106116

1849. Resistance-Nodulation-Cell Division (RND) TCDB:2.A.60.1.2 (reversible)
   Reduced Glutathione [extracellular] + Bicarbonate [extracellular] + Leukotriene D4 [cytoplasm] + 2.03531 prot_Q3TED0 [cytoplasm] => Reduced Glutathione [cytoplasm] + Bicarbonate [cytoplasm] + Leukotriene D4 [extracellular]
   Genes: Slco2a1
   MetaNetX MNXR106211

1850. Resistance-Nodulation-Cell Division (RND) TCDB:2.A.60.1.5
   Reduced Glutathione [cytoplasm] + Bicarbonate [cytoplasm] + Leukotriene C4 [extracellular] + 0.0119495 prot_Q8BZU3 [cytoplasm] => Reduced Glutathione [extracellular] + Bicarbonate [extracellular] + Leukotriene C4 [cytoplasm]
   Genes: Slco2b1
   MetaNetX MNXR106095

1851. Resistance-Nodulation-Cell Division (RND) TCDB:2.A.60.1.2 (reversible)
   Reduced Glutathione [extracellular] + Bicarbonate [extracellular] + 2.03531 prot_Q3TED0 [cytoplasm] + W-Hydroxyl Arachidonic Acid [cytoplasm] => Reduced Glutathione [cytoplasm] + Bicarbonate [cytoplasm] + W-Hydroxyl Arachidonic Acid [extracellular]
   Genes: Slco2a1
   MetaNetX MNXR106212

1852. Resistance-Nodulation-Cell Division (RND) TCDB:2.A.60.1.5
   Reduced Glutathione [cytoplasm] + Bicarbonate [cytoplasm] + Leukotriene E4 [extracellular] + 0.0120804 prot_Q8BZU3 [cytoplasm] => Reduced Glutathione [extracellular] + Bicarbonate [extracellular] + Leukotriene E4 [cytoplasm]
   Genes: Slco2b1
   MetaNetX MNXR106098

1853. Resistance-Nodulation-Cell Division (RND) TCDB:2.A.60.1.2 (reversible)
   Reduced Glutathione [extracellular] + Bicarbonate [extracellular] + Leukotriene A4 [cytoplasm] + 2.03531 prot_Q3TED0 [cytoplasm] => Reduced Glutathione [cytoplasm] + Bicarbonate [cytoplasm] + Leukotriene A4 [extracellular]
   Genes: Slco2a1
   MetaNetX MNXR106213

1854. Resistance-Nodulation-Cell Division (RND) TCDB:2.A.60.1.14
   Reduced Glutathione [cytoplasm] + Bicarbonate [cytoplasm] + Histamine [extracellular] + 4.25662 prot_Q99K89 [cytoplasm] => Reduced Glutathione [extracellular] + Bicarbonate [extracellular] + Histamine [cytoplasm]
   Genes: Slco1a5
   MetaNetX MNXR106205

1855. Resistance-Nodulation-Cell Division (RND) TCDB:2.A.60.1.2 (reversible)
   Reduced Glutathione [extracellular] + Bicarbonate [extracellular] + Leukotriene B4 [cytoplasm] + 2.03531 prot_Q3TED0 [cytoplasm] => Reduced Glutathione [cytoplasm] + Bicarbonate [cytoplasm] + Leukotriene B4 [extracellular]
   Genes: Slco2a1
   MetaNetX MNXR106214

1856. Resistance-Nodulation-Cell Division (RND) TCDB:2.A.60.1.14
   Reduced Glutathione [cytoplasm] + Bicarbonate [cytoplasm] + Norepinephrine [extracellular] + 4.25662 prot_Q99K89 [cytoplasm] => Reduced Glutathione [extracellular] + Bicarbonate [extracellular] + Norepinephrine [cytoplasm]
   Genes: Slco1a5
   MetaNetX MNXR106206

1857. Resistance-Nodulation-Cell Division (RND) TCDB:2.A.60.1.2 (reversible)
   Reduced Glutathione [extracellular] + Bicarbonate [extracellular] + Leukotriene F4 [cytoplasm] + 2.03531 prot_Q3TED0 [cytoplasm] => Reduced Glutathione [cytoplasm] + Bicarbonate [cytoplasm] + Leukotriene F4 [extracellular]
   Genes: Slco2a1
   MetaNetX MNXR106215

1858. Resistance-Nodulation-Cell Division (RND) TCDB:2.A.60.1.14
   Reduced Glutathione [cytoplasm] + Bicarbonate [cytoplasm] + 4.25662 prot_Q99K89 [cytoplasm] + Serotonin [extracellular] => Reduced Glutathione [extracellular] + Bicarbonate [extracellular] + Serotonin [cytoplasm]
   Genes: Slco1a5
   MetaNetX MNXR106207

1859. Resistance-Nodulation-Cell Division (RND) TCDB:2.A.60.1.2 (reversible)
   Prostaglandin-A1 [cytoplasm] + Reduced Glutathione [extracellular] + Bicarbonate [extracellular] + 2.03531 prot_Q3TED0 [cytoplasm] => Prostaglandin-A1 [extracellular] + Reduced Glutathione [cytoplasm] + Bicarbonate [cytoplasm]
   Genes: Slco2a1
   MetaNetX MNXR106216

1860. Resistance-Nodulation-Cell Division (RND) TCDB:2.A.60.1.5
   Glutathionyl-Leuc4 [cytoplasm] + Prostaglandin-A1 [extracellular] + Bicarbonate [cytoplasm] + 0.0292857 prot_Q8BZU3 [cytoplasm] => Glutathionyl-Leuc4 [extracellular] + Prostaglandin-A1 [cytoplasm] + Bicarbonate [extracellular]
   Genes: Slco2b1
   MetaNetX MNXR106154

1861. Organic anion transporter 5 Utilized transport (reversible)
   Prostaglandin-A1 [cytoplasm] + 1.85338 prot_Q76M72 [cytoplasm] => Prostaglandin-A1 [extracellular]
   Genes: Slc22a27
   MetaNetX MNXR106238

1862. Resistance-Nodulation-Cell Division (RND) TCDB:2.A.60.1.5
   1-(S-Glutathionyl)-2,4-Dinitrobenzene [cytoplasm] + Prostaglandin-A1 [extracellular] + Bicarbonate [cytoplasm] + 0.0090418 prot_Q8BZU3 [cytoplasm] => 1-(S-Glutathionyl)-2,4-Dinitrobenzene [extracellular] + Prostaglandin-A1 [cytoplasm] + Bicarbonate [extracellular]
   Genes: Slco2b1
   MetaNetX MNXR106155

1863. Organic anion transporter 5 Utilized transport (reversible)
   Prostaglandin-A1 [cytoplasm] + 1.8181 prot_Q8VCA0 [cytoplasm] => Prostaglandin-A1 [extracellular]
   Genes: Slc22a19
   MetaNetX MNXR106238

1864. Resistance-Nodulation-Cell Division (RND) TCDB:2.A.60.1.5
   S-Glutathionyl-Ethacrynic-Acid [cytoplasm] + Prostaglandin-A1 [extracellular] + Bicarbonate [cytoplasm] + 0.0292857 prot_Q8BZU3 [cytoplasm] => S-Glutathionyl-Ethacrynic-Acid [extracellular] + Prostaglandin-A1 [cytoplasm] + Bicarbonate [extracellular]
   Genes: Slco2b1
   MetaNetX MNXR106156

1865. Organic anion transporter 5 Utilized transport (reversible)
   Prostaglandin-A1 [cytoplasm] + 1.82377 prot_Q8VDE6 [cytoplasm] => Prostaglandin-A1 [extracellular]
   Genes: Slc22a26
   MetaNetX MNXR106238

1866. Resistance-Nodulation-Cell Division (RND) TCDB:2.A.60.1.2
   Prostaglandin-A1 [extracellular] + Reduced Glutathione [cytoplasm] + Bicarbonate [cytoplasm] + 2.03531 prot_Q3TED0 [cytoplasm] => Prostaglandin-A1 [cytoplasm] + Reduced Glutathione [extracellular] + Bicarbonate [extracellular]
   Genes: Slco2a1
   MetaNetX MNXR106216

1867. Organic anion transporter 5 Utilized transport (reversible)
   Prostaglandin-A1 [cytoplasm] + 1.52646 prot_A0JNU1 [cytoplasm] => Prostaglandin-A1 [extracellular]
   Genes: Slc22a29
   MetaNetX MNXR106238

1868. Organic anion transporter 5 Utilized transport
   Prostaglandin-A1 [extracellular] + 1.85338 prot_Q76M72 [cytoplasm] => Prostaglandin-A1 [cytoplasm]
   Genes: Slc22a27
   MetaNetX MNXR106238

1869. Organic anion transporter 5 Utilized transport (reversible)
   Prostaglandin-A1 [cytoplasm] + 1.62997 prot_Q810T7 [cytoplasm] => Prostaglandin-A1 [extracellular]
   Genes: Slc22a30
   MetaNetX MNXR106238

1870. Organic anion transporter 5 Utilized transport
   Prostaglandin-A1 [extracellular] + 1.8181 prot_Q8VCA0 [cytoplasm] => Prostaglandin-A1 [cytoplasm]
   Genes: Slc22a19
   MetaNetX MNXR106238

1871. Organic anion transporter 5 Utilized transport (reversible)
   Prostaglandin-A1 [cytoplasm] + 1.85433 prot_Q8BWE8 [cytoplasm] => Prostaglandin-A1 [extracellular]
   Genes: Slc22a28
   MetaNetX MNXR106238

1872. Organic anion transporter 5 Utilized transport
   Prostaglandin-A1 [extracellular] + 1.82377 prot_Q8VDE6 [cytoplasm] => Prostaglandin-A1 [cytoplasm]
   Genes: Slc22a26
   MetaNetX MNXR106238

1873. Organic anion transporter 5 Utilized transport
   Prostaglandin-A1 [extracellular] + 1.52646 prot_A0JNU1 [cytoplasm] => Prostaglandin-A1 [cytoplasm]
   Genes: Slc22a29
   MetaNetX MNXR106238

1874. Organic anion transporter 5 Utilized transport
   Prostaglandin-A1 [extracellular] + 1.62997 prot_Q810T7 [cytoplasm] => Prostaglandin-A1 [cytoplasm]
   Genes: Slc22a30
   MetaNetX MNXR106238

1875. Organic anion transporter 5 Utilized transport
   Prostaglandin-A1 [extracellular] + 1.85433 prot_Q8BWE8 [cytoplasm] => Prostaglandin-A1 [cytoplasm]
   Genes: Slc22a28
   MetaNetX MNXR106238

1876. Resistance-Nodulation-Cell Division (RND) TCDB:2.A.60.1.2 (reversible)
   Prostaglandin-B1 [cytoplasm] + Reduced Glutathione [extracellular] + Bicarbonate [extracellular] + 2.03531 prot_Q3TED0 [cytoplasm] => Prostaglandin-B1 [extracellular] + Reduced Glutathione [cytoplasm] + Bicarbonate [cytoplasm]
   Genes: Slco2a1
   MetaNetX MNXR106218

1877. Resistance-Nodulation-Cell Division (RND) TCDB:2.A.60.1.5
   Glutathionyl-Leuc4 [cytoplasm] + Prostaglandin-B1 [extracellular] + Bicarbonate [cytoplasm] + 0.0292857 prot_Q8BZU3 [cytoplasm] => Glutathionyl-Leuc4 [extracellular] + Prostaglandin-B1 [cytoplasm] + Bicarbonate [extracellular]
   Genes: Slco2b1
   MetaNetX MNXR106160

1878. Organic anion transporter 5 Utilized transport (reversible)
   Prostaglandin-B1 [cytoplasm] + 7.59607 prot_Q76M72 [cytoplasm] => Prostaglandin-B1 [extracellular]
   Genes: Slc22a27
   MetaNetX MNXR106240

1879. Resistance-Nodulation-Cell Division (RND) TCDB:2.A.60.1.5
   1-(S-Glutathionyl)-2,4-Dinitrobenzene [cytoplasm] + Prostaglandin-B1 [extracellular] + Bicarbonate [cytoplasm] + 0.0090418 prot_Q8BZU3 [cytoplasm] => 1-(S-Glutathionyl)-2,4-Dinitrobenzene [extracellular] + Prostaglandin-B1 [cytoplasm] + Bicarbonate [extracellular]
   Genes: Slco2b1
   MetaNetX MNXR106161

1880. Organic anion transporter 5 Utilized transport (reversible)
   Prostaglandin-B1 [cytoplasm] + 68.6984 prot_Q8VCA0 [cytoplasm] => Prostaglandin-B1 [extracellular]
   Genes: Slc22a19
   MetaNetX MNXR106240

1881. Resistance-Nodulation-Cell Division (RND) TCDB:2.A.60.1.5
   S-Glutathionyl-Ethacrynic-Acid [cytoplasm] + Prostaglandin-B1 [extracellular] + Bicarbonate [cytoplasm] + 0.0292857 prot_Q8BZU3 [cytoplasm] => S-Glutathionyl-Ethacrynic-Acid [extracellular] + Prostaglandin-B1 [cytoplasm] + Bicarbonate [extracellular]
   Genes: Slco2b1
   MetaNetX MNXR106162

1882. Organic anion transporter 5 Utilized transport (reversible)
   Prostaglandin-B1 [cytoplasm] + 11.2486 prot_Q8VDE6 [cytoplasm] => Prostaglandin-B1 [extracellular]
   Genes: Slc22a26
   MetaNetX MNXR106240

1883. Resistance-Nodulation-Cell Division (RND) TCDB:2.A.60.1.2
   Prostaglandin-B1 [extracellular] + Reduced Glutathione [cytoplasm] + Bicarbonate [cytoplasm] + 2.03531 prot_Q3TED0 [cytoplasm] => Prostaglandin-B1 [cytoplasm] + Reduced Glutathione [extracellular] + Bicarbonate [extracellular]
   Genes: Slco2a1
   MetaNetX MNXR106218

1884. Organic anion transporter 5 Utilized transport (reversible)
   Prostaglandin-B1 [cytoplasm] + 11.1699 prot_A0JNU1 [cytoplasm] => Prostaglandin-B1 [extracellular]
   Genes: Slc22a29
   MetaNetX MNXR106240

1885. Organic anion transporter 5 Utilized transport
   Prostaglandin-B1 [extracellular] + 7.59607 prot_Q76M72 [cytoplasm] => Prostaglandin-B1 [cytoplasm]
   Genes: Slc22a27
   MetaNetX MNXR106240

1886. Organic anion transporter 5 Utilized transport (reversible)
   Prostaglandin-B1 [cytoplasm] + 8.48004 prot_Q810T7 [cytoplasm] => Prostaglandin-B1 [extracellular]
   Genes: Slc22a30
   MetaNetX MNXR106240

1887. Organic anion transporter 5 Utilized transport
   Prostaglandin-B1 [extracellular] + 68.6984 prot_Q8VCA0 [cytoplasm] => Prostaglandin-B1 [cytoplasm]
   Genes: Slc22a19
   MetaNetX MNXR106240

1888. Organic anion transporter 5 Utilized transport (reversible)
   Prostaglandin-B1 [cytoplasm] + 3.58056 prot_Q8BWE8 [cytoplasm] => Prostaglandin-B1 [extracellular]
   Genes: Slc22a28
   MetaNetX MNXR106240

1889. Organic anion transporter 5 Utilized transport
   Prostaglandin-B1 [extracellular] + 11.2486 prot_Q8VDE6 [cytoplasm] => Prostaglandin-B1 [cytoplasm]
   Genes: Slc22a26
   MetaNetX MNXR106240

1890. Organic anion transporter 5 Utilized transport
   Prostaglandin-B1 [extracellular] + 11.1699 prot_A0JNU1 [cytoplasm] => Prostaglandin-B1 [cytoplasm]
   Genes: Slc22a29
   MetaNetX MNXR106240

1891. Organic anion transporter 5 Utilized transport
   Prostaglandin-B1 [extracellular] + 8.48004 prot_Q810T7 [cytoplasm] => Prostaglandin-B1 [cytoplasm]
   Genes: Slc22a30
   MetaNetX MNXR106240

1892. Organic anion transporter 5 Utilized transport
   Prostaglandin-B1 [extracellular] + 3.58056 prot_Q8BWE8 [cytoplasm] => Prostaglandin-B1 [cytoplasm]
   Genes: Slc22a28
   MetaNetX MNXR106240

1893. Resistance-Nodulation-Cell Division (RND) TCDB:2.A.60.1.2 (reversible)
   Prostaglandin-B2 [cytoplasm] + Reduced Glutathione [extracellular] + Bicarbonate [extracellular] + 2.03531 prot_Q3TED0 [cytoplasm] => Prostaglandin-B2 [extracellular] + Reduced Glutathione [cytoplasm] + Bicarbonate [cytoplasm]
   Genes: Slco2a1
   MetaNetX MNXR106219

1894. Resistance-Nodulation-Cell Division (RND) TCDB:2.A.60.1.5
   Glutathionyl-Leuc4 [cytoplasm] + Prostaglandin-B2 [extracellular] + Bicarbonate [cytoplasm] + 0.0292857 prot_Q8BZU3 [cytoplasm] => Glutathionyl-Leuc4 [extracellular] + Prostaglandin-B2 [cytoplasm] + Bicarbonate [extracellular]
   Genes: Slco2b1
   MetaNetX MNXR106163

1895. Organic anion transporter 5 Utilized transport (reversible)
   Prostaglandin-B2 [cytoplasm] + 3.28112 prot_Q76M72 [cytoplasm] => Prostaglandin-B2 [extracellular]
   Genes: Slc22a27
   MetaNetX MNXR106241

1896. Resistance-Nodulation-Cell Division (RND) TCDB:2.A.60.1.5
   1-(S-Glutathionyl)-2,4-Dinitrobenzene [cytoplasm] + Prostaglandin-B2 [extracellular] + Bicarbonate [cytoplasm] + 0.0090418 prot_Q8BZU3 [cytoplasm] => 1-(S-Glutathionyl)-2,4-Dinitrobenzene [extracellular] + Prostaglandin-B2 [cytoplasm] + Bicarbonate [extracellular]
   Genes: Slco2b1
   MetaNetX MNXR106164

1897. Organic anion transporter 5 Utilized transport (reversible)
   Prostaglandin-B2 [cytoplasm] + 20.1198 prot_Q8VCA0 [cytoplasm] => Prostaglandin-B2 [extracellular]
   Genes: Slc22a19
   MetaNetX MNXR106241

1898. Resistance-Nodulation-Cell Division (RND) TCDB:2.A.60.1.5
   S-Glutathionyl-Ethacrynic-Acid [cytoplasm] + Prostaglandin-B2 [extracellular] + Bicarbonate [cytoplasm] + 0.0292857 prot_Q8BZU3 [cytoplasm] => S-Glutathionyl-Ethacrynic-Acid [extracellular] + Prostaglandin-B2 [cytoplasm] + Bicarbonate [extracellular]
   Genes: Slco2b1
   MetaNetX MNXR106165

1899. Organic anion transporter 5 Utilized transport (reversible)
   Prostaglandin-B2 [cytoplasm] + 9.58486 prot_Q8VDE6 [cytoplasm] => Prostaglandin-B2 [extracellular]
   Genes: Slc22a26
   MetaNetX MNXR106241

1900. Resistance-Nodulation-Cell Division (RND) TCDB:2.A.60.1.2
   Prostaglandin-B2 [extracellular] + Reduced Glutathione [cytoplasm] + Bicarbonate [cytoplasm] + 2.03531 prot_Q3TED0 [cytoplasm] => Prostaglandin-B2 [cytoplasm] + Reduced Glutathione [extracellular] + Bicarbonate [extracellular]
   Genes: Slco2a1
   MetaNetX MNXR106219

1901. Organic anion transporter 5 Utilized transport (reversible)
   Prostaglandin-B2 [cytoplasm] + 2.17781 prot_A0JNU1 [cytoplasm] => Prostaglandin-B2 [extracellular]
   Genes: Slc22a29
   MetaNetX MNXR106241

1902. Organic anion transporter 5 Utilized transport
   Prostaglandin-B2 [extracellular] + 3.28112 prot_Q76M72 [cytoplasm] => Prostaglandin-B2 [cytoplasm]
   Genes: Slc22a27
   MetaNetX MNXR106241

1903. Organic anion transporter 5 Utilized transport (reversible)
   Prostaglandin-B2 [cytoplasm] + 3.06913 prot_Q810T7 [cytoplasm] => Prostaglandin-B2 [extracellular]
   Genes: Slc22a30
   MetaNetX MNXR106241

1904. Organic anion transporter 5 Utilized transport
   Prostaglandin-B2 [extracellular] + 20.1198 prot_Q8VCA0 [cytoplasm] => Prostaglandin-B2 [cytoplasm]
   Genes: Slc22a19
   MetaNetX MNXR106241

1905. Organic anion transporter 5 Utilized transport (reversible)
   Prostaglandin-B2 [cytoplasm] + 1.80357 prot_Q8BWE8 [cytoplasm] => Prostaglandin-B2 [extracellular]
   Genes: Slc22a28
   MetaNetX MNXR106241

1906. Organic anion transporter 5 Utilized transport
   Prostaglandin-B2 [extracellular] + 9.58486 prot_Q8VDE6 [cytoplasm] => Prostaglandin-B2 [cytoplasm]
   Genes: Slc22a26
   MetaNetX MNXR106241

1907. Organic anion transporter 5 Utilized transport
   Prostaglandin-B2 [extracellular] + 2.17781 prot_A0JNU1 [cytoplasm] => Prostaglandin-B2 [cytoplasm]
   Genes: Slc22a29
   MetaNetX MNXR106241

1908. Organic anion transporter 5 Utilized transport
   Prostaglandin-B2 [extracellular] + 3.06913 prot_Q810T7 [cytoplasm] => Prostaglandin-B2 [cytoplasm]
   Genes: Slc22a30
   MetaNetX MNXR106241

1909. Organic anion transporter 5 Utilized transport
   Prostaglandin-B2 [extracellular] + 1.80357 prot_Q8BWE8 [cytoplasm] => Prostaglandin-B2 [cytoplasm]
   Genes: Slc22a28
   MetaNetX MNXR106241

1910. Resistance-Nodulation-Cell Division (RND) TCDB:2.A.60.1.2 (reversible)
   Prostaglandin-C1 [cytoplasm] + Reduced Glutathione [extracellular] + Bicarbonate [extracellular] + 2.03531 prot_Q3TED0 [cytoplasm] => Prostaglandin-C1 [extracellular] + Reduced Glutathione [cytoplasm] + Bicarbonate [cytoplasm]
   Genes: Slco2a1
   MetaNetX MNXR106220

1911. Resistance-Nodulation-Cell Division (RND) TCDB:2.A.60.1.5
   Glutathionyl-Leuc4 [cytoplasm] + Prostaglandin-C1 [extracellular] + Bicarbonate [cytoplasm] + 0.0292857 prot_Q8BZU3 [cytoplasm] => Glutathionyl-Leuc4 [extracellular] + Prostaglandin-C1 [cytoplasm] + Bicarbonate [extracellular]
   Genes: Slco2b1
   MetaNetX MNXR106166

1912. Organic anion transporter 5 Utilized transport (reversible)
   Prostaglandin-C1 [cytoplasm] + 5.3169 prot_Q76M72 [cytoplasm] => Prostaglandin-C1 [extracellular]
   Genes: Slc22a27
   MetaNetX MNXR106242

1913. Resistance-Nodulation-Cell Division (RND) TCDB:2.A.60.1.5
   1-(S-Glutathionyl)-2,4-Dinitrobenzene [cytoplasm] + Prostaglandin-C1 [extracellular] + Bicarbonate [cytoplasm] + 0.0090418 prot_Q8BZU3 [cytoplasm] => 1-(S-Glutathionyl)-2,4-Dinitrobenzene [extracellular] + Prostaglandin-C1 [cytoplasm] + Bicarbonate [extracellular]
   Genes: Slco2b1
   MetaNetX MNXR106167

1914. Organic anion transporter 5 Utilized transport (reversible)
   Prostaglandin-C1 [cytoplasm] + 34.5316 prot_Q8VCA0 [cytoplasm] => Prostaglandin-C1 [extracellular]
   Genes: Slc22a19
   MetaNetX MNXR106242

1915. Resistance-Nodulation-Cell Division (RND) TCDB:2.A.60.1.5
   S-Glutathionyl-Ethacrynic-Acid [cytoplasm] + Prostaglandin-C1 [extracellular] + Bicarbonate [cytoplasm] + 0.0292857 prot_Q8BZU3 [cytoplasm] => S-Glutathionyl-Ethacrynic-Acid [extracellular] + Prostaglandin-C1 [cytoplasm] + Bicarbonate [extracellular]
   Genes: Slco2b1
   MetaNetX MNXR106168

1916. Organic anion transporter 5 Utilized transport (reversible)
   Prostaglandin-C1 [cytoplasm] + 7.91351 prot_Q8VDE6 [cytoplasm] => Prostaglandin-C1 [extracellular]
   Genes: Slc22a26
   MetaNetX MNXR106242

1917. Resistance-Nodulation-Cell Division (RND) TCDB:2.A.60.1.2
   Prostaglandin-C1 [extracellular] + Reduced Glutathione [cytoplasm] + Bicarbonate [cytoplasm] + 2.03531 prot_Q3TED0 [cytoplasm] => Prostaglandin-C1 [cytoplasm] + Reduced Glutathione [extracellular] + Bicarbonate [extracellular]
   Genes: Slco2a1
   MetaNetX MNXR106220

1918. Organic anion transporter 5 Utilized transport (reversible)
   Prostaglandin-C1 [cytoplasm] + 8.39626 prot_A0JNU1 [cytoplasm] => Prostaglandin-C1 [extracellular]
   Genes: Slc22a29
   MetaNetX MNXR106242

1919. Organic anion transporter 5 Utilized transport
   Prostaglandin-C1 [extracellular] + 5.3169 prot_Q76M72 [cytoplasm] => Prostaglandin-C1 [cytoplasm]
   Genes: Slc22a27
   MetaNetX MNXR106242

1920. Organic anion transporter 5 Utilized transport (reversible)
   Prostaglandin-C1 [cytoplasm] + 5.72316 prot_Q810T7 [cytoplasm] => Prostaglandin-C1 [extracellular]
   Genes: Slc22a30
   MetaNetX MNXR106242

1921. Organic anion transporter 5 Utilized transport
   Prostaglandin-C1 [extracellular] + 34.5316 prot_Q8VCA0 [cytoplasm] => Prostaglandin-C1 [cytoplasm]
   Genes: Slc22a19
   MetaNetX MNXR106242

1922. Organic anion transporter 5 Utilized transport (reversible)
   Prostaglandin-C1 [cytoplasm] + 3.63682 prot_Q8BWE8 [cytoplasm] => Prostaglandin-C1 [extracellular]
   Genes: Slc22a28
   MetaNetX MNXR106242

1923. Organic anion transporter 5 Utilized transport
   Prostaglandin-C1 [extracellular] + 7.91351 prot_Q8VDE6 [cytoplasm] => Prostaglandin-C1 [cytoplasm]
   Genes: Slc22a26
   MetaNetX MNXR106242

1924. Organic anion transporter 5 Utilized transport
   Prostaglandin-C1 [extracellular] + 8.39626 prot_A0JNU1 [cytoplasm] => Prostaglandin-C1 [cytoplasm]
   Genes: Slc22a29
   MetaNetX MNXR106242

1925. Organic anion transporter 5 Utilized transport
   Prostaglandin-C1 [extracellular] + 5.72316 prot_Q810T7 [cytoplasm] => Prostaglandin-C1 [cytoplasm]
   Genes: Slc22a30
   MetaNetX MNXR106242

1926. Organic anion transporter 5 Utilized transport
   Prostaglandin-C1 [extracellular] + 3.63682 prot_Q8BWE8 [cytoplasm] => Prostaglandin-C1 [cytoplasm]
   Genes: Slc22a28
   MetaNetX MNXR106242

1927. Resistance-Nodulation-Cell Division (RND) TCDB:2.A.60.1.2 (reversible)
   Prostaglandin-C2 [cytoplasm] + Reduced Glutathione [extracellular] + Bicarbonate [extracellular] + 2.03531 prot_Q3TED0 [cytoplasm] => Prostaglandin-C2 [extracellular] + Reduced Glutathione [cytoplasm] + Bicarbonate [cytoplasm]
   Genes: Slco2a1
   MetaNetX MNXR106221